Peptide metabolism in Cutibacterium acnes HL099PA1
Subsystem of AGORA2 Cutibacterium acnes HL099PA1, a genome-scale metabolic model of Cutibacterium acnes HL099PA1, version 2.01. It holds 18 reactions and 5 genes.

reaction | equation | compartment | EC | gene rule | PMID
Hydrolysis of L-alanyl-L-aspartate | L-alanyl-L-aspartate + Water <-> L-alanine + L-aspartate | cytosol | 3.4.11.23 | (HMPREF9343_RS03270 or HMPREF9343_RS07495) or HMPREF9343_RS03415 or (HMPREF9343_RS10555 or HMPREF9343_RS10550) or (HMPREF9343_RS10555 or HMPREF9343_RS10550) | -
Hydrolysis of L-alanyl-L-glutamine | L-alanyl-L-glutamine + Water <-> L-alanine + L-glutamine | cytosol | 3.4.11.23 | (HMPREF9343_RS07495 or HMPREF9343_RS03270) or HMPREF9343_RS03415 or (HMPREF9343_RS10550 or HMPREF9343_RS10555) or (HMPREF9343_RS10550 or HMPREF9343_RS10555) | -
Hydrolysis of L-alanyl-L-glutamate | L-alanyl-L-glutamate + Water <-> L-alanine + L-glutamate | cytosol | 3.4.11.23 | (HMPREF9343_RS03270 or HMPREF9343_RS07495) or HMPREF9343_RS03415 or (HMPREF9343_RS10555 or HMPREF9343_RS10550) or (HMPREF9343_RS10555 or HMPREF9343_RS10550) | -
Hydrolysis of L-alanylglycine | L-alanylglycine + Water <-> L-alanine + Glycine | cytosol | 3.4.11.23 | (HMPREF9343_RS07495 or HMPREF9343_RS03270) or HMPREF9343_RS03415 or (HMPREF9343_RS10555 or HMPREF9343_RS10550) or (HMPREF9343_RS10550 or HMPREF9343_RS10555) | -
Hydrolysis of L-alanyl-L-histidine | L-alanyl-L-histidine + Water <-> L-alanine + L-histidine | cytosol | 3.4.11.23 | (HMPREF9343_RS03270 or HMPREF9343_RS07495) or HMPREF9343_RS03415 or (HMPREF9343_RS10550 or HMPREF9343_RS10555) or (HMPREF9343_RS10550 or HMPREF9343_RS10555) | -
Hydrolysis of L-alanyl-L-leucine | L-alanyl-L-leucine + Water <-> L-alanine + L-leucine | cytosol | 3.4.11.23 | (HMPREF9343_RS07495 or HMPREF9343_RS03270) or HMPREF9343_RS03415 or (HMPREF9343_RS10550 or HMPREF9343_RS10555) or (HMPREF9343_RS10550 or HMPREF9343_RS10555) | -
Hydrolysis of L-alanyl-L-threonine | L-alanyl-L-threonine + Water <-> L-alanine + L-threonine | cytosol | 3.4.11.23 | (HMPREF9343_RS07495 or HMPREF9343_RS03270) or HMPREF9343_RS03415 or (HMPREF9343_RS10550 or HMPREF9343_RS10555) or (HMPREF9343_RS10555 or HMPREF9343_RS10550) | -
Hydrolysis of L-methionyl-L-alanine | Water + L-methionyl-L-alanine <-> L-alanine + L-methionine | cytosol | 3.4.11.23 | (HMPREF9343_RS03270 or HMPREF9343_RS07495) or HMPREF9343_RS03415 or (HMPREF9343_RS10555 or HMPREF9343_RS10550) or (HMPREF9343_RS10555 or HMPREF9343_RS10550) | -
Hydrolysis of Glycyl-L-methionine | Glycyl-L-methionine + Water <-> Glycine + L-methionine | cytosol | 3.4.11.23 | (HMPREF9343_RS07495 or HMPREF9343_RS03270) or HMPREF9343_RS03415 or (HMPREF9343_RS10550 or HMPREF9343_RS10555) or (HMPREF9343_RS10555 or HMPREF9343_RS10550) | -
Hydrolysis of Glycyl-L-asparagine | Glycyl-L-asparagine + Water <-> L-asparagine + Glycine | cytosol | 3.4.11.23 | (HMPREF9343_RS03270 or HMPREF9343_RS07495) or HMPREF9343_RS03415 or (HMPREF9343_RS10555 or HMPREF9343_RS10550) or (HMPREF9343_RS10555 or HMPREF9343_RS10550) | -
Hydrolysis of Glycyl-L-aspartate | Glycyl-L-aspartate + Water <-> L-aspartate + Glycine | cytosol | 3.4.11.23 | (HMPREF9343_RS03270 or HMPREF9343_RS07495) or HMPREF9343_RS03415 or (HMPREF9343_RS10550 or HMPREF9343_RS10555) or (HMPREF9343_RS10555 or HMPREF9343_RS10550) | -
Hydrolysis of Glycyl-L-glutamine | Glycyl-L-glutamine + Water <-> L-glutamine + Glycine | cytosol | 3.4.11.23 | (HMPREF9343_RS03270 or HMPREF9343_RS07495) or HMPREF9343_RS03415 or (HMPREF9343_RS10555 or HMPREF9343_RS10550) or (HMPREF9343_RS10555 or HMPREF9343_RS10550) | -
Hydrolysis of Glycyl-L-glutamate | Glycyl-L-glutamate + Water <-> L-glutamate + Glycine | cytosol | 3.4.11.23 | (HMPREF9343_RS07495 or HMPREF9343_RS03270) or HMPREF9343_RS03415 or (HMPREF9343_RS10550 or HMPREF9343_RS10555) or (HMPREF9343_RS10550 or HMPREF9343_RS10555) | -
Hydrolysis of Glycylleucine | Glycylleucine + Water <-> Glycine + L-leucine | cytosol | 3.4.11.2 | (HMPREF9343_RS03270 or HMPREF9343_RS07495) or HMPREF9343_RS03415 or (HMPREF9343_RS10550 or HMPREF9343_RS10555) or (HMPREF9343_RS10555 or HMPREF9343_RS10550) | -
Hydrolysis of Glycylphenylalanine | Glycylphenylalanine + Water <-> Glycine + L-phenylalanine | cytosol | 3.4.11.2 | (HMPREF9343_RS07495 or HMPREF9343_RS03270) or HMPREF9343_RS03415 or (HMPREF9343_RS10550 or HMPREF9343_RS10555) or (HMPREF9343_RS10555 or HMPREF9343_RS10550) | -
Hydrolysis of Prolylglycine | Glycylproline + Water <-> Glycine + L-proline | cytosol | 3.4.13.18 | (HMPREF9343_RS03270 or HMPREF9343_RS07495) or HMPREF9343_RS03415 or (HMPREF9343_RS10550 or HMPREF9343_RS10555) or (HMPREF9343_RS10555 or HMPREF9343_RS10550) | -
Hydrolysis of Glycyl-L-tyrosine | Glycyl-L-tyrosine + Water <-> Glycine + L-tyrosine | cytosol | 3.4.11.23 | (HMPREF9343_RS03270 or HMPREF9343_RS07495) or HMPREF9343_RS03415 or (HMPREF9343_RS10555 or HMPREF9343_RS10550) or (HMPREF9343_RS10555 or HMPREF9343_RS10550) | -
Gly-Cys aminopeptidase | Gly-Cys + Water -> L-cysteine + Glycine | cytosol | - | (HMPREF9343_RS07495 or HMPREF9343_RS03270) or HMPREF9343_RS03415 or (HMPREF9343_RS10550 or HMPREF9343_RS10555) or (HMPREF9343_RS10555 or HMPREF9343_RS10550) | -

Genes: HMPREF9343_RS03270, HMPREF9343_RS07495, HMPREF9343_RS03415, HMPREF9343_RS10555, HMPREF9343_RS10550